One subsystem of EMBL GEMs Rhizobium selenitireducens ATCC BAA 1503, a genome-scale metabolic model of Rhizobium selenitireducens ATCC BAA 1503: 3 reactions.
The model file names no subsystems; reactions are grouped by the subsystem or pathway that their identifiers have in BiGG, VMH, KEGG or MetaCyc, so a group may be only a fragment of its pathway.

- Alpha-D-Galactose 1-phosphate + H+ + UTP <-> Diphosphate + UDPgalactose in the cytosol. Galactose 1 phosphate uridylyltransferase (EC 2.7.7.64), no gene assigned.
- H2O + Tryptophanyl-beta-D-glucuronide -> D-Glucuronate + H+ + L-Tryptophan in the cytosol. Beta-glucuronidase (tryptophanyl), no gene assigned.
- L-Tryptophan + UDP-D-glucuronate <-> UDP + Tryptophanyl-beta-D-glucuronide in the cytosol. Glucuronosyltransferase (tryptophanyl), no gene assigned.

Subsystem: Galactose metabolism